AGORA2 Salmonella enterica subsp enterica serovar Hadar str RI 05P066: Alanine and aspartate metabolism
Organism: Salmonella enterica subsp enterica serovar Hadar str RI 05P066
12 reactions and 21 genes.

1. Alanine Racemase (ALAR), EC 5.1.1.1
   L-alanine <-> D-alanine  (cytosol)
   Genes: (SEH_RS09500 or SEH_RS23440) or (SEH_RS19395 or WP_000683254.1)

2. D-alanine--D-alanine ligase (EC 6.3.2.4) (ALAALA)
   2 D-alanine + ATP -> ADP + D-Alanyl-D-alanine + proton + hydrogenphosphate  (cytosol)

3. D-Amino acid dehydrogenase (DAAD), EC 1.4.99.1
   D-alanine + Flavin adenine dinucleotide oxidized + Water -> Flavin adenine dinucleotide reduced + Ammonium + Pyruvate  (cytosol)
   Genes: SEH_RS09495

4. N-Acetyl-L-Aspartate Amidohydrolase (NACASPAH), EC 3.5.1.15
   N-acetyl-L-aspartate(2-) + Water -> Acetate + L-aspartate  (cytosol)
   Genes: SEH_RS25270

5. Argininosuccinate Synthase (ARGSS), EC 6.3.4.5
   L-aspartate + ATP + L-citrulline -> AMP + N(omega)-(L-Arginino)succinate + proton + Diphosphate  (cytosol)
   Genes: WP_000207653.1 or SEH_RS20445

6. Argininosuccinate Lyase (ARGSL), EC 4.3.2.1
   N(omega)-(L-Arginino)succinate <-> L-arginine + Fumarate  (cytosol)
   Genes: SEH_RS21565 or WP_001230049.1

7. Asparagine Synthase (Glutamine-Hydrolysing) (ASNS1), EC 6.3.5.4
   L-aspartate + ATP + L-glutamine + Water -> AMP + L-asparagine + L-glutamate + proton + Diphosphate  (cytosol)
   Genes: SEH_RS27175

8. L Aspartate ammonia ligase ADP forming (ASPNH4L)
   L-aspartate + ATP + Ammonium <-> ADP + L-asparagine + proton + hydrogenphosphate  (cytosol)
   Genes: WP_000442833.1 or SEH_RS21340

9. L-Asparagine Amidohydrolase / Cyanoamino Acid Metabolism / Nitrogen Metabolism Ec:3.5.1.1 Ec:3.5.1.38 (r0127)
   L-asparagine + Water -> L-aspartate + Ammonium  (cytosol)
   Genes: SEH_RS27425 or WP_000702762.1 or SEH_RS12250

10. asparagine synthetase (ASNS2), EC 6.3.1.1
   L-aspartate + ATP + Ammonium -> AMP + L-asparagine + proton + Diphosphate  (cytosol)
   Genes: SEH_RS22690

11. L-aspartase (ASPT), EC 4.3.1.1
   L-aspartate -> Fumarate + Ammonium  (cytosol)
   Genes: WP_000069440.1 or SEH_RS23100

12. Aspartate Transaminase (ASPTA), EC 2.6.1.1
   2-Oxoglutarate + L-aspartate <-> L-glutamate + Oxaloacetate  (cytosol)
   Genes: SEH_RS28230 or WP_000462653.1